bin1 (pavan-kumar-s/community_modelling): lipoate salvage I
Organism: an organism or community that the file does not name
3 reactions.

1. ATP:lipoate adenylyltransferase, EC 6.3.1.20, 2.7.7.63
   ATP + Lipoate → PPi + Lipoyl-AMP  (cytosol)

2. rxn07585, EC 6.3.1.20, 2.7.7.63
   Apoprotein + Lipoyl-AMP → 2 H+ + AMP + Protein N6-(lipoyl)lysine  (cytosol)

3. ATP:lipoate adenylyltransferase, EC 6.3.1.20, 2.7.7.63
   ATP + (R)-Lipoic acid → PPi + Lipoyl-AMP  (cytosol)